1207470.4 (emmamglass/Bacterial_Pathogens_GENRE_Database): Fatty acid biosynthesis
Organism: Streptococcus pyogenes M1 476
40 reactions and 14 genes.
The model file names no subsystems; reactions are grouped by the subsystem or pathway that their identifiers have in BiGG, VMH, KEGG or MetaCyc, so a group may be only a fragment of its pathway.
Identifiers like spy:SPy_1744 are KEGG genes, often of other species, which seem to stand in for this genome's matching genes.

1. ACCOACr, EC 6.4.1.2
   Acetyl-CoA + ATP + H2CO3 => Malonyl-CoA + ADP + Phosphate + H+  (cytosol)
   Genes: spy:SPy_1744 or spy:SPy_1743 or spy:SPy_1747 or spy:SPy_1745

2. FabD, EC 2.3.1.39, 2.3.1.85, 2.3.1.86
   H+ + Malonyl-CoA + ACP <=> Malonyl-acyl-carrierprotein- + CoA  (cytosol)
   Genes: spy:SPy_1750

3. 3-oxo-hexanoyl-[acyl-carrier protein] synthase, EC 2.3.1.179, 2.3.1.180, 2.3.1.41
   Butyryl-ACP + Malonyl-acyl-carrierprotein- <=> CO2 + 3-Oxohexanoyl-[acp] + ACP  (cytosol)
   Genes: spy:SPy_1748

4. 3-Hydroxyhexanoyl-[Acyl-Carrier Protein] Reductase, EC 1.1.1.100, 2.3.1.85, 2.3.1.86
   NADP + D-3-Hydroxyhexanoyl-[acp] <=> 3-Oxohexanoyl-[acp] + NADPH  (cytosol)
   Genes: spy:SPy_0440 or spy:SPy_1749

5. Fatty-Acyl-Acp Hydrolase (N-C8:0), EC 3.1.2.-, 3.1.2.14
   Octanoyl-ACP + H2O <=> octanoate + ACP + H+  (cytosol)
   Genes: spz:M5005_Spy0766

6. Fatty-Acyl-Acp Hydrolase (N-C10:0), EC 3.1.2.-, 3.1.2.14
   Decanoyl-ACP + H2O <=> Decanoate + H+ + ACP  (cytosol)
   Genes: spz:M5005_Spy0766

7. 3.1.2.21-RXN, EC 3.1.2.14
   Dodecanoyl-ACP + H2O <=> ddca + H+ + ACP  (cytosol)
   Genes: spz:M5005_Spy0766

8. 3-oxoacyl-[acyl-carrier-protein] synthase, EC 2.3.1.179, 2.3.1.180, 2.3.1.41
   Myristoyl-ACP + Malonyl-acyl-carrierprotein- <=> CO2 + 3-oxohexadecanoyl-acp + ACP  (cytosol)
   Genes: spy:SPy_1748

9. (3R)-3-Hydroxypalmitoyl-[acyl-carrier-protein]:NADP+ oxidoreductase, EC 1.1.1.100, 2.3.1.85, 2.3.1.86
   NADP + 2 H+ + R-3-hydroxypalmitoyl-acyl-carrierprotein- <=> 3-oxohexadecanoyl-acp + NADPH  (cytosol)
   Genes: spy:SPy_0440 or spy:SPy_1749

10. 3-oxo-decanoyl-[acyl-carrier protein] synthase, EC 2.3.1.179, 2.3.1.180, 2.3.1.41
   Octanoyl-ACP + Malonyl-acyl-carrierprotein- <=> CO2 + 3-oxodecanoyl-acp + ACP  (cytosol)
   Genes: spy:SPy_1748

11. (3R)-3-Hydroxydecanoyl-[acyl-carrier-protein]:NADP+ oxidoreductase, EC 1.1.1.100, 2.3.1.85, 2.3.1.86
   NADP + (R)-3-Hydroxydecanoyl-[acyl-carrier protein] <=> 3-oxodecanoyl-acp + NADPH + H+  (cytosol)
   Genes: spy:SPy_0440 or spy:SPy_1749

12. Beta-Ketoacyl-Acp Synthetase, EC 2.3.1.179, 2.3.1.180, 2.3.1.41
   Dodecanoyl-ACP + Malonyl-acyl-carrierprotein- <=> CO2 + 3-oxotetradecanoyl-acp + ACP  (cytosol)
   Genes: spy:SPy_1748

13. 3-Oxo-Meristoyl-[Acyl-Carrier Protein] Reductase, EC 1.1.1.100, 2.3.1.85, 2.3.1.86
   NADP + HMA <=> 3-oxotetradecanoyl-acp + NADPH  (cytosol)
   Genes: spy:SPy_0440 or spy:SPy_1749

14. 3-oxo-octanoyl-[acyl-carrier protein] synthase, EC 2.3.1.179, 2.3.1.180, 2.3.1.41
   H+ + Hexanoyl-ACP + Malonyl-acyl-carrierprotein- <=> CO2 + 3-oxooctanoyl-acp + ACP  (cytosol)
   Genes: spy:SPy_1748

15. (3R)-3-Hydroxyoctanoyl-[acyl-carrier-protein]:NADP+ oxidoreductase, EC 1.1.1.100, 2.3.1.85, 2.3.1.86
   NADP + (R)-3-Hydroxyoctanoyl-[acyl-carrier protein] <=> 3-oxooctanoyl-acp + NADPH + H+  (cytosol)
   Genes: spy:SPy_0440 or spy:SPy_1749

16. Acetoacetyl-[Acyl-Carrier Protein] Synthase, EC 2.3.1.179, 2.3.1.180, 2.3.1.41
   Acetyl-ACP + Malonyl-acyl-carrierprotein- <=> CO2 + Acetoacetyl-ACP + ACP  (cytosol)
   Genes: spy:SPy_1748

17. (3R)-3-Hydroxybutanoyl-[acyl-carrier protein]:NADP+ oxidoreductase, EC 1.1.1.100, 2.3.1.85, 2.3.1.86
   NADP + (R)-3-Hydroxybutanoyl-[acyl-carrier protein] <=> Acetoacetyl-ACP + NADPH  (cytosol)
   Genes: spy:SPy_0440 or spy:SPy_1749

18. 3-oxo-dodecanoyl-[acyl-carrier protein] synthase, EC 2.3.1.179, 2.3.1.180, 2.3.1.41
   Decanoyl-ACP + Malonyl-acyl-carrierprotein- <=> CO2 + 3-oxododecanoyl-acp + ACP  (cytosol)
   Genes: spy:SPy_1748

19. 3-Oxo-Dodecanoyl-[Acyl-Carrier Protein] Reductase, EC 1.1.1.100, 2.3.1.85, 2.3.1.86
   NADP + D-3-Hydroxydodecanoyl-[acp] <=> 3-oxododecanoyl-acp + NADPH  (cytosol)
   Genes: spy:SPy_0440 or spy:SPy_1749

20. 3-Oxoacyl-[Acyl-Carrier-Protein] Synthase Homolog, EC 2.3.1.-, 2.3.1.179, 2.3.1.41
   H+ + hexadecanoyl-acp + Malonyl-acyl-carrierprotein- <=> CO2 + ACP + 3-Oxostearoyl-[acp]  (cytosol)
   Genes: spy:SPy_1748

21. rxn11700, EC 3.1.2.14
   H2O + Stearoyl-[acyl-carrier protein] <=> H+ + ocdca + ACP  (cytosol)

22. 3-oxoacyl-[acyl-carrier-protein] reductase, EC 1.1.1.100
   3-Oxostearoyl-[acp] + NADPH + H+ <=> NADP + 3-Hydroxystearoyl-[acp]  (cytosol)
   Genes: spy:SPy_0440 or spy:SPy_1749

23. 3-Hydroxyacyl-Thioester Dehydratase, EC 4.2.1.-
   3-Hydroxystearoyl-[acp] <=> H2O + (2E)-Octadecenoyl-[acp]  (cytosol)
   Genes: spz:M5005_Spy1487

24. Trans-Octadec-2-Enoyl-[Acyl-Carrier-Protein] Reductase, EC 1.3.1.-, 1.3.1.9
   Stearoyl-[acyl-carrier protein] + NAD <=> (2E)-Octadecenoyl-[acp] + NADH + H+  (cytosol)
   Genes: spy:SPy_1751

25. 2enoyl-acp reductase (c4:0), EC 1.3.1.9, 2.3.1.86
   Butyryl-ACP + NAD <=> But-2-enoyl-[acyl-carrier protein] + NADH + 2 H+  (cytosol)
   Genes: spy:SPy_1751

26. Crotonoyl-[Acyl-Carrier-Protein] Hydratase, EC 4.2.1.58
   (R)-3-Hydroxybutanoyl-[acyl-carrier protein] <=> H2O + But-2-enoyl-[acyl-carrier protein]  (cytosol)
   Genes: spz:M5005_Spy1487

27. C-acyltransferase(decarboxylating, oxoacyl- and enoyl-reducing), EC 1.3.1.9, 2.3.1.86
   Myristoyl-ACP + NAD <=> (2E)-Tetradecenoyl-[acp] + NADH + 2 H+  (cytosol)
   Genes: spy:SPy_1751

28. Fatty-Acid Synthase, EC 2.3.1.85, 2.3.1.86, 4.2.1.59
   HMA <=> H2O + (2E)-Tetradecenoyl-[acp]  (cytosol)
   Genes: spz:M5005_Spy1487

29. Trans Dodec-2-Enoyl-[Acp] Reductase, EC 1.3.1.9, 2.3.1.86
   NAD + Dodecanoyl-ACP <=> (2E)-Dodecenoyl-[acp] + NADH + 2 H+  (cytosol)
   Genes: spy:SPy_1751

30. Fatty-Acid Synthase, EC 2.3.1.85, 2.3.1.86, 4.2.1.58
   D-3-Hydroxydodecanoyl-[acp] <=> H2O + (2E)-Dodecenoyl-[acp]  (cytosol)
   Genes: spz:M5005_Spy1487

31. 2enoyl-acp reductase (c16:0), EC 1.3.1.9, 2.3.1.86
   hexadecanoyl-acp + NAD <=> (2E)-Hexadecenoyl-[acp] + NADH + H+  (cytosol)
   Genes: spy:SPy_1751

32. Fatty-Acid Synthase, EC 2.3.1.85, 2.3.1.86, 4.2.1.61
   R-3-hydroxypalmitoyl-acyl-carrierprotein- + 2 H+ <=> H2O + (2E)-Hexadecenoyl-[acp]  (cytosol)
   Genes: spz:M5005_Spy1487

33. Trans Oct-2-Enoyl-[Acp] Reductase, EC 1.3.1.9, 2.3.1.86
   NAD + Octanoyl-ACP <=> (2E)-Octenoyl-[acp] + NADH + H+  (cytosol)
   Genes: spy:SPy_1751

34. Fatty-Acid Synthase, EC 2.3.1.85, 2.3.1.86, 4.2.1.58
   (R)-3-Hydroxyoctanoyl-[acyl-carrier protein] <=> H2O + (2E)-Octenoyl-[acp]  (cytosol)
   Genes: spz:M5005_Spy1487

35. 2enoyl-acp reductase (c10:0), EC 1.3.1.9, 2.3.1.86
   NAD + Decanoyl-ACP <=> (2E)-Decenoyl-[acp] + NADH + 2 H+  (cytosol)
   Genes: spy:SPy_1751

36. decenoyl-[acyl-carrier-protein] delta2-trans-delta3-cis-isomerase, EC 5.3.3.14
   (2E)-Decenoyl-[acp] <=> cis-3-Decenoyl-[acyl-carrier protein]  (cytosol)
   Genes: spy:SPy_1758

37. Fatty-Acid Synthase, EC 2.3.1.85, 2.3.1.86, 4.2.1.58
   (R)-3-Hydroxydecanoyl-[acyl-carrier protein] <=> H2O + H+ + (2E)-Decenoyl-[acp]  (cytosol)
   Genes: spz:M5005_Spy1487

38. Trans Hex-2-Enoyl-[Acp]-Reductase, EC 1.3.1.9, 2.3.1.86
   Hexanoyl-ACP + NAD <=> (2E)-Hexenoyl-[acp] + NADH + H+  (cytosol)
   Genes: spy:SPy_1751

39. Fatty-Acid Synthase, EC 2.3.1.85, 2.3.1.86, 4.2.1.58
   D-3-Hydroxyhexanoyl-[acp] <=> H2O + (2E)-Hexenoyl-[acp]  (cytosol)
   Genes: spz:M5005_Spy1487

40. Acyl-Coenzyme A Ligase, EC 6.2.1.3
   ATP + CoA + Palmitate => PPi + AMP + H+ + Palmitoyl-CoA  (cytosol)
   Genes: spz:M5005_Spy0433 or bgm:CAL15_20670